model_1 (rafaefarrukh/BSc_Thesis): Transport, extracellular
Organism: an organism or community that the file does not name
37 reactions and 54 genes.
The model file names no subsystems; reactions are grouped by the subsystem or pathway that their identifiers have in BiGG, VMH, KEGG or MetaCyc, so a group may be only a fragment of its pathway.

reaction | equation | compartment | EC | gene rule | PMID
ABUTt2r: 4 aminobutyrate reversible transport in via proton symport | 4-Aminobutanoate [extracellular space] + H+ [extracellular space] → 4-Aminobutanoate [cytosol] + H+ [cytosol] | several | - | BHNFPM_02244 | -
ACALDt: Acetaldehyde reversible transport | Acetaldehyde [extracellular space] ⇌ Acetaldehyde [cytosol] | several | - | none (spontaneous) | -
ACMANApts: N-acetyl-D-mannosamine transport via PTS | N-Acetyl-D-mannosamine [extracellular space] + Phosphoenolpyruvate [cytosol] → N-Acetyl-D-mannosamine 6-phosphate [cytosol] + Pyruvate [cytosol] | several | - | BHNFPM_04304 or (BHNFPM_01824 and BHNFPM_01825) | -
ALAt2r: L alanine reversible transport via proton symport | L-Alanine [extracellular space] + H+ [extracellular space] → L-Alanine [cytosol] + H+ [cytosol] | several | - | BHNFPM_00491 or BHNFPM_01371 or BHNFPM_02357 | -
ALAt4: Alanine-Sodium symporter | L-Alanine [extracellular space] + Sodium [extracellular space] → L-Alanine [cytosol] + Sodium [cytosol] | several | - | BHNFPM_01371 or BHNFPM_02357 or BHNFPM_03490 | -
ARGt2r: L arganine reversible transport via proton symport | L-Arginine [extracellular space] + H+ [extracellular space] → L-Arginine [cytosol] + H+ [cytosol] | several | - | BHNFPM_00730 or BHNFPM_02244 | -
ASNt4: L-asparagine transport in via sodium symport | L-Asparagine [extracellular space] + Sodium [extracellular space] → L-Asparagine [cytosol] + Sodium [cytosol] | several | - | BHNFPM_03490 | -
BTNt2i: Biotin uptake | Biotin [extracellular space] + H+ [extracellular space] → Biotin [cytosol] + H+ [cytosol] | several | - | BHNFPM_03328 | -
BZt: Benzoate transport (diffusion) | Benzoate [extracellular space] ⇌ Benzoate [cytosol] | several | - | none (spontaneous) | -
CO2t: CO2 transporter via diffusion | CO2 [extracellular space] ⇌ CO2 [cytosol] | several | - | none (spontaneous) | -
DCYTt2: Deoxycytidine transport in via proton symport | Deoxycytidine [extracellular space] + H+ [extracellular space] → Deoxycytidine [cytosol] + H+ [cytosol] | several | - | BHNFPM_01784 | -
DRIBabc: Deoxyribose transport via ABC system | ATP [cytosol] + Deoxyribose [extracellular space] + H2O [cytosol] → ADP [cytosol] + Deoxyribose [cytosol] + H+ [cytosol] + Phosphate [cytosol] | several | - | BHNFPM_00510 and BHNFPM_00511 and BHNFPM_00512 and BHNFPM_00513 | -
FE2t: Iron  II  transport | Fe2+ [extracellular space] → Fe2+ [cytosol] | several | - | BHNFPM_02013 or BHNFPM_03393 or BHNFPM_03774 | -
FRUpts2: Fructose transport via PEP:Pyr PTS (f6p generating) | D-Fructose [extracellular space] + Phosphoenolpyruvate [cytosol] → D-Fructose 6-phosphate [cytosol] + Pyruvate [cytosol] | several | - | BHNFPM_00380 | -
GLYALDt: Glyceraldehyde facilitated diffusion | D-Glyceraldehyde [extracellular space] ⇌ D-Glyceraldehyde [cytosol] | several | - | BHNFPM_02322 | -
GLYCt: Glycerol transport via channel | Glycerol [cytosol] ⇌ Glycerol [extracellular space] | several | - | BHNFPM_02322 or BHNFPM_02323 | -
GLYt2r: Glycine reversible transport via proton symport | Glycine [extracellular space] + H+ [extracellular space] → Glycine [cytosol] + H+ [cytosol] | several | - | BHNFPM_00872 or BHNFPM_01371 or BHNFPM_04405 | -
GLYt4: Glycine transport via sodium symport | Glycine [extracellular space] + Sodium [extracellular space] → Glycine [cytosol] + Sodium [cytosol] | several | - | BHNFPM_03490 | -
GUAt2r: Guanine reversible transport via proton symport | Guanine [extracellular space] + H+ [extracellular space] → Guanine [cytosol] + H+ [cytosol] | several | - | BHNFPM_00412 or BHNFPM_01551 or BHNFPM_02561 | -
H2Ot: H2O transport via diffusion | H2O [extracellular space] ⇌ H2O [cytosol] | several | - | none (spontaneous) | -
HXANt2r: Hypoxanthine reversible transport via proton symport | H+ [extracellular space] + Hypoxanthine [extracellular space] → H+ [cytosol] + Hypoxanthine [cytosol] | several | - | BHNFPM_00412 or BHNFPM_01551 or BHNFPM_02561 | -
Kt2r: Potassium reversible transport  via proton symport | H+ [extracellular space] + Potassium [extracellular space] → H+ [cytosol] + Potassium [cytosol] | several | - | BHNFPM_00881 or BHNFPM_01862 or (BHNFPM_01796 and BHNFPM_01862) or (BHNFPM_03753 and BHNFPM_03754) | -
MALTTTRabc: Maltotetraose transport via ABC system | ATP [cytosol] + H2O [cytosol] + Maltotetraose [extracellular space] → ADP [cytosol] + H+ [cytosol] + Maltotetraose [cytosol] + Phosphate [cytosol] | several | 3.6.3 | BHNFPM_04338 | -
MALTt2: Maltose transport in via proton symport | H+ [extracellular space] + Maltose [extracellular space] → H+ [cytosol] + Maltose [cytosol] | several | - | BHNFPM_03952 | -
MANt2: D mannose transport in via proton symport | H+ [extracellular space] + D-Mannose [extracellular space] → H+ [cytosol] + D-Mannose [cytosol] | several | - | BHNFPM_03952 | -
NACt: Nicotinic acid transport | Nicotinate [extracellular space] ⇌ Nicotinate [cytosol] | several | - | BHNFPM_03282 | -
NAt3_1: Sodium proton antiporter  HNA is 11 | H+ [extracellular space] + Sodium [cytosol] → H+ [cytosol] + Sodium [extracellular space] | several | - | BHNFPM_01746 or BHNFPM_01787 or BHNFPM_03060 or BHNFPM_03448 or BHNFPM_03449 or BHNFPM_03450 or BHNFPM_03451 or BHNFPM_03452 or BHNFPM_03453 or BHNFPM_03454 or BHNFPM_03613 | -
NH4t: Ammonia reversible transport | Ammonium [extracellular space] ⇌ Ammonium [cytosol] | several | - | BHNFPM_01689 | -
NMNP: NMN permease | NMN [extracellular space] → NMN [cytosol] | several | - | BHNFPM_03993 | -
PHEMEt: Heme transport | Protoheme [extracellular space] ⇌ Protoheme [cytosol] | several | - | BHNFPM_00876 | -
PIt2r: Phosphate reversible transport via symport | H+ [extracellular space] + Phosphate [extracellular space] → H+ [cytosol] + Phosphate [cytosol] | several | - | BHNFPM_01343 | -
PROt2r: L proline reversible transport via proton symport | H+ [extracellular space] + L-Proline [extracellular space] → H+ [cytosol] + L-Proline [cytosol] | several | - | BHNFPM_01038 or BHNFPM_01596 or BHNFPM_02244 or BHNFPM_03888 | -
PROt4: Na+/Proline-L symporter | Sodium [extracellular space] + L-Proline [extracellular space] → Sodium [cytosol] + L-Proline [cytosol] | several | - | BHNFPM_01596 | -
SPMDt3i: Spermidine transport in via proton antiport | H+ [extracellular space] + Spermidine [cytosol] → H+ [cytosol] + Spermidine [extracellular space] | several | - | BHNFPM_02245 or BHNFPM_03769 | -
SUCRt2: Sucrose transport in via proton symport | H+ [extracellular space] + Sucrose [extracellular space] → H+ [cytosol] + Sucrose [cytosol] | several | - | BHNFPM_03952 | -
URIt2: Uridine transport in via proton symport | H+ [extracellular space] + Uridine [extracellular space] → H+ [cytosol] + Uridine [cytosol] | several | - | BHNFPM_01784 | -
Boundary reactions, cytosol, both ways: Phenylacetaldehyde.